AGORA2 Escherichia coli P0299917 6: Transport, periplasmatic (part 5 of 6)
Organism: Escherichia coli P0299917 6
1145 reactions.

922. riboflavin transport in via proton symport reversible, periplasmatic
   proton [periplasm] + Riboflavin [periplasm] <-> proton [cytosol] + Riboflavin [cytosol]

923. D-ribose diffusion extracellular to periplasm
   D-ribose [extracellular space] <-> D-ribose [periplasm]

924. D-ribose transport via ABC system, periplasmatic, EC 3.6.3.17
   ATP [cytosol] + Water [cytosol] + D-ribose [periplasm] -> ADP [cytosol] + proton [cytosol] + hydrogenphosphate [cytosol] + D-ribose [cytosol]

925. D-ribose transport out via ABC system, periplasmatic
   ATP [cytosol] + Water [cytosol] + D-ribose [cytosol] -> ADP [cytosol] + proton [cytosol] + hydrogenphosphate [cytosol] + D-ribose [periplasm]

926. L-Rhamnose diffusion extracellular to periplasm
   L-Rhamnose [extracellular space] <-> L-Rhamnose [periplasm]

927. L-rhamnose transport via proton symport, periplasmatic
   proton [periplasm] + L-Rhamnose [periplasm] <-> proton [cytosol] + L-Rhamnose [cytosol]

928. SKF 104557 Carbamyl Glucuronide diffusion extracellular to periplasm
   SKF 104557 Carbamyl Glucuronide [extracellular space] <-> SKF 104557 Carbamyl Glucuronide [periplasm]

929. Glucuronate transport in via proton symport SKF 104557 Carbamyl Glucuronide, periplasmatic
   proton [periplasm] + SKF 104557 Carbamyl Glucuronide [periplasm] -> proton [cytosol] + SKF 104557 Carbamyl Glucuronide [cytosol]

930. beta-glucuronidase reaction product export SKF 104557  (N-Despropyl Ropinirole), periplasmatic
   SKF 104557 (N-Despropyl Ropinirole) [cytosol] -> SKF 104557 (N-Despropyl Ropinirole) [periplasm]

931. SKF 104557  (N-Despropyl Ropinirole) diffusion extracellular to periplasm
   SKF 104557 (N-Despropyl Ropinirole) [extracellular space] <-> SKF 104557 (N-Despropyl Ropinirole) [periplasm]

932. SKF 96990 Glucuronide diffusion extracellular to periplasm
   SKF 96990 Glucuronide [extracellular space] <-> SKF 96990 Glucuronide [periplasm]

933. Glucuronate transport in via proton symport SKF 96990 Glucuronide, periplasmatic
   proton [periplasm] + SKF 96990 Glucuronide [periplasm] -> proton [cytosol] + SKF 96990 Glucuronide [cytosol]

934. beta-glucuronidase reaction product export SKF 96990, periplasmatic
   SKF 96990 [cytosol] -> SKF 96990 [periplasm]

935. SKF 96990 diffusion extracellular to periplasm
   SKF 96990 [extracellular space] <-> SKF 96990 [periplasm]

936. SKF 89124 Glucuronide diffusion extracellular to periplasm
   SKF 89124 Glucuronide [extracellular space] <-> SKF 89124 Glucuronide [periplasm]

937. Glucuronate transport in via proton symport SKF 89124 Glucuronide, periplasmatic
   proton [periplasm] + SKF 89124 Glucuronide [periplasm] -> proton [cytosol] + SKF 89124 Glucuronide [cytosol]

938. beta-glucuronidase reaction product export Hydroxy Ropinirole, periplasmatic
   Hydroxy Ropinirole [cytosol] -> Hydroxy Ropinirole [periplasm]

939. Hydroxy Ropinirole diffusion extracellular to periplasm
   Hydroxy Ropinirole [extracellular space] <-> Hydroxy Ropinirole [periplasm]

940. rosuvastatin-glucuronide diffusion extracellular to periplasm
   rosuvastatin-glucuronide [extracellular space] <-> rosuvastatin-glucuronide [periplasm]

941. Glucuronate transport in via proton symport rosuvastatin-glucuronide, periplasmatic
   proton [periplasm] + rosuvastatin-glucuronide [periplasm] -> proton [cytosol] + rosuvastatin-glucuronide [cytosol]

942. beta-glucuronidase reaction product export rosuvastatin, periplasmatic
   rosuvastatin [cytosol] -> rosuvastatin [periplasm]

943. rosuvastatin diffusion extracellular to periplasm
   rosuvastatin [extracellular space] <-> rosuvastatin [periplasm]

944. R-6-Hydroxywarfarin Glucuronate diffusion extracellular to periplasm
   R-6-Hydroxywarfarin Glucuronate [extracellular space] <-> R-6-Hydroxywarfarin Glucuronate [periplasm]

945. Glucuronate transport in via proton symport R-6-Hydroxywarfarin Glucuronate, periplasmatic
   R-6-Hydroxywarfarin Glucuronate [periplasm] + proton [periplasm] -> R-6-Hydroxywarfarin Glucuronate [cytosol] + proton [cytosol]

946. beta-glucuronidase reaction product export R-6-Hydroxywarfarin, periplasmatic
   R-6-Hydroxywarfarin [cytosol] -> R-6-Hydroxywarfarin [periplasm]

947. R-6-Hydroxywarfarin diffusion extracellular to periplasm
   R-6-Hydroxywarfarin [extracellular space] <-> R-6-Hydroxywarfarin [periplasm]

948. R-7-Hydroxy Warfarin Glucuronate diffusion extracellular to periplasm
   R-7-Hydroxy Warfarin Glucuronate [extracellular space] <-> R-7-Hydroxy Warfarin Glucuronate [periplasm]

949. Glucuronate transport in via proton symport R-7-Hydroxy Warfarin Glucuronate, periplasmatic
   R-7-Hydroxy Warfarin Glucuronate [periplasm] + proton [periplasm] -> R-7-Hydroxy Warfarin Glucuronate [cytosol] + proton [cytosol]

950. beta-glucuronidase reaction product export R-7-Hydroxywarfarin, periplasmatic
   R-7-Hydroxywarfarin [cytosol] -> R-7-Hydroxywarfarin [periplasm]

951. R-7-Hydroxywarfarin diffusion extracellular to periplasm
   R-7-Hydroxywarfarin [extracellular space] <-> R-7-Hydroxywarfarin [periplasm]

952. R-8-Hydroxywarfarin Glucuronate diffusion extracellular to periplasm
   R-8-Hydroxywarfarin Glucuronate [extracellular space] <-> R-8-Hydroxywarfarin Glucuronate [periplasm]

953. Glucuronate transport in via proton symport R-8-Hydroxywarfarin Glucuronate, periplasmatic
   R-8-Hydroxywarfarin Glucuronate [periplasm] + proton [periplasm] -> R-8-Hydroxywarfarin Glucuronate [cytosol] + proton [cytosol]

954. beta-glucuronidase reaction product export R-8-Hydroxywarfarin, periplasmatic
   R-8-Hydroxywarfarin [cytosol] -> R-8-Hydroxywarfarin [periplasm]

955. R-8-Hydroxywarfarin diffusion extracellular to periplasm
   R-8-Hydroxywarfarin [extracellular space] <-> R-8-Hydroxywarfarin [periplasm]

956. Salicin diffusion extracellular to periplasm
   Salicin [extracellular space] <-> Salicin [periplasm]

957. salicin transport via PEP:Pyr PTS, periplasmatic
   Phosphoenolpyruvate [cytosol] + Salicin [periplasm] -> Pyruvate [cytosol] + Salicin 6-phosphate [cytosol]

958. D-glucitol diffusion extracellular to periplasm
   D-glucitol [extracellular space] <-> D-glucitol [periplasm]

959. D sorbitol transport via PEPPyr PTS, periplasmatic
   Phosphoenolpyruvate [cytosol] + D-glucitol [periplasm] -> Pyruvate [cytosol] + D-Sorbitol 6-phosphate [cytosol]

960. beta-glucuronidase reaction product export Sb-611855 (Intermediate Of M3), periplasmatic
   Sb-611855 (Intermediate Of M3) [cytosol] -> Sb-611855 (Intermediate Of M3) [periplasm]

961. Sb-611855 (Intermediate Of M3) diffusion extracellular to periplasm
   Sb-611855 (Intermediate Of M3) [extracellular space] <-> Sb-611855 (Intermediate Of M3) [periplasm]

962. beta-glucuronidase reaction product export Sb_Y (Intermediate Of M4), periplasmatic
   Sb_Y (Intermediate Of M4) [cytosol] -> Sb_Y (Intermediate Of M4) [periplasm]

963. Sb_Y (Intermediate Of M4) diffusion extracellular to periplasm
   Sb_Y (Intermediate Of M4) [extracellular space] <-> Sb_Y (Intermediate Of M4) [periplasm]

964. SCH 488128 diffusion extracellular to periplasm
   SCH 488128 [extracellular space] <-> SCH 488128 [periplasm]

965. Glucuronate transport in via proton symport SCH 488128, periplasmatic
   proton [periplasm] + SCH 488128 [periplasm] -> proton [cytosol] + SCH 488128 [cytosol]

966. SCH 57871 Glucuronide diffusion extracellular to periplasm
   SCH 57871 Glucuronide [extracellular space] <-> SCH 57871 Glucuronide [periplasm]

967. Glucuronate transport in via proton symport SCH 57871 Glucuronide, periplasmatic
   proton [periplasm] + SCH 57871 Glucuronide [periplasm] -> proton [cytosol] + SCH 57871 Glucuronide [cytosol]

968. beta-glucuronidase reaction product export SCH 57871, periplasmatic
   SCH 57871 [cytosol] -> SCH 57871 [periplasm]

969. SCH 57871 diffusion extracellular to periplasm
   SCH 57871 [extracellular space] <-> SCH 57871 [periplasm]

970. selenite diffusion extracellular to periplasm
   selenite [extracellular space] <-> selenite [periplasm]

971. selenate diffusion extracellular to periplasm
   selenate [extracellular space] <-> selenate [periplasm]

972. D-serine diffusion extracellular to periplasm
   D-serine [extracellular space] <-> D-serine [periplasm]

973. d_Serine transport via proton symport, periplasmatic
   proton [periplasm] + D-serine [periplasm] <-> proton [cytosol] + D-serine [cytosol]

974. L-serine diffusion extracellular to periplasm
   L-serine [extracellular space] <-> L-serine [periplasm]

975. Major Facilitator (Mfs) Tcdb:2.A.18.8.1, periplasmatic
   proton [periplasm] + L-serine [periplasm] -> proton [cytosol] + L-serine [cytosol]

976. Major Facilitator (Mfs) Tcdb:2.A.1.44.1, periplasmatic
   L-serine [periplasm] <-> L-serine [cytosol]

977. Nw 1689 Acyl Glucuronide diffusion extracellular to periplasm
   Nw 1689 Acyl Glucuronide [extracellular space] <-> Nw 1689 Acyl Glucuronide [periplasm]

978. Glucuronate transport in via proton symport Nw 1689 Acyl Glucuronide, periplasmatic
   proton [periplasm] + Nw 1689 Acyl Glucuronide [periplasm] -> proton [cytosol] + Nw 1689 Acyl Glucuronide [cytosol]

979. beta-glucuronidase reaction product export Nw 1689 (N-Dealkylated Safinamide), periplasmatic
   Nw 1689 (N-Dealkylated Safinamide) [cytosol] -> Nw 1689 (N-Dealkylated Safinamide) [periplasm]

980. Nw 1689 (N-Dealkylated Safinamide) diffusion extracellular to periplasm
   Nw 1689 (N-Dealkylated Safinamide) [extracellular space] <-> Nw 1689 (N-Dealkylated Safinamide) [periplasm]

981. Sulfathiazole Glucuronide diffusion extracellular to periplasm
   Sulfathiazole Glucuronide [extracellular space] <-> Sulfathiazole Glucuronide [periplasm]

982. Glucuronate transport in via proton symport Sulfathiazole Glucuronide, periplasmatic
   proton [periplasm] + Sulfathiazole Glucuronide [periplasm] -> proton [cytosol] + Sulfathiazole Glucuronide [cytosol]

983. beta-glucuronidase reaction product export Sulfathiazole, periplasmatic
   Sulfathiazole [cytosol] -> Sulfathiazole [periplasm]

984. Sulfathiazole diffusion extracellular to periplasm
   Sulfathiazole [extracellular space] <-> Sulfathiazole [periplasm]

985. Siroheme diffusion extracellular to periplasm
   Siroheme [extracellular space] <-> Siroheme [periplasm]

986. Siroheme transport via ABC system, periplasmatic
   ATP [cytosol] + Water [cytosol] + Siroheme [periplasm] -> ADP [cytosol] + proton [cytosol] + hydrogenphosphate [cytosol] + Siroheme [cytosol]

987. simvastatin-acyl-glucuronide diffusion extracellular to periplasm
   simvastatin-acyl-glucuronide [extracellular space] <-> simvastatin-acyl-glucuronide [periplasm]

988. Glucuronate transport in via proton symport simvastatin-acyl-glucuronide, periplasmatic
   proton [periplasm] + simvastatin-acyl-glucuronide [periplasm] -> proton [cytosol] + simvastatin-acyl-glucuronide [cytosol]

989. 2-Sulfamoylacetylphenol Glucuronide diffusion extracellular to periplasm
   2-Sulfamoylacetylphenol Glucuronide [extracellular space] <-> 2-Sulfamoylacetylphenol Glucuronide [periplasm]

990. Glucuronate transport in via proton symport 2-Sulfamoylacetylphenol Glucuronide, periplasmatic
   proton [periplasm] + 2-Sulfamoylacetylphenol Glucuronide [periplasm] -> proton [cytosol] + 2-Sulfamoylacetylphenol Glucuronide [cytosol]

991. beta-glucuronidase reaction product export 2-Sulfamoylacetylphenol, periplasmatic
   2-Sulfamoylacetylphenol [cytosol] -> 2-Sulfamoylacetylphenol [periplasm]

992. 2-Sulfamoylacetylphenol diffusion extracellular to periplasm
   2-Sulfamoylacetylphenol [extracellular space] <-> 2-Sulfamoylacetylphenol [periplasm]

993. beta-glucuronidase reaction product export simvastatin dihydroxy acid form, periplasmatic
   simvastatin dihydroxy acid form [cytosol] -> simvastatin dihydroxy acid form [periplasm]

994. simvastatin dihydroxy acid form diffusion extracellular to periplasm
   simvastatin dihydroxy acid form [extracellular space] <-> simvastatin dihydroxy acid form [periplasm]

995. SN38 glucuronide diffusion extracellular to periplasm
   SN38 glucuronide [extracellular space] <-> SN38 glucuronide [periplasm]

996. Glucuronate transport in via proton symport SN38 glucuronide, periplasmatic
   proton [periplasm] + SN38 glucuronide [periplasm] -> proton [cytosol] + SN38 glucuronide [cytosol]

997. beta-glucuronidase reaction product export SN-38 (active metabolite of irinotecan), periplasmatic
   SN-38 [cytosol] -> SN-38 [periplasm]

998. SN-38 diffusion extracellular to periplasm
   SN-38 [extracellular space] <-> SN-38 [periplasm]

999. sulfate diffusion extracellular to periplasm
   sulfate [extracellular space] <-> sulfate [periplasm]

1000. sulfate transport in via proton symport, periplasmatic
   proton [periplasm] + sulfate [periplasm] <-> proton [cytosol] + sulfate [cytosol]

1001. sulfate transport via ABC system, periplasmatic, EC 3.6.3.25
   ATP [cytosol] + Water [cytosol] + sulfate [periplasm] -> ADP [cytosol] + proton [cytosol] + hydrogenphosphate [cytosol] + sulfate [cytosol]

1002. Spermidine diffusion extracellular to periplasm
   Spermidine [extracellular space] <-> Spermidine [periplasm]

1003. spermidine transport via ABC system, periplasmatic, EC 3.6.3.31
   ATP [cytosol] + Water [cytosol] + Spermidine [periplasm] -> ADP [cytosol] + proton [cytosol] + hydrogenphosphate [cytosol] + Spermidine [cytosol]

1004. Sulfinpyrazone Glucuronide diffusion extracellular to periplasm
   Sulfinpyrazone Glucuronide [extracellular space] <-> Sulfinpyrazone Glucuronide [periplasm]

1005. Glucuronate transport in via proton symport Sulfinpyrazone Glucuronide, periplasmatic
   proton [periplasm] + Sulfinpyrazone Glucuronide [periplasm] -> proton [cytosol] + Sulfinpyrazone Glucuronide [cytosol]

1006. Sulfinpyrazone Sulfone Glucuronide diffusion extracellular to periplasm
   Sulfinpyrazone Sulfone Glucuronide [extracellular space] <-> Sulfinpyrazone Sulfone Glucuronide [periplasm]

1007. Glucuronate transport in via proton symport Sulfinpyrazone Sulfone Glucuronide, periplasmatic
   proton [periplasm] + Sulfinpyrazone Sulfone Glucuronide [periplasm] -> proton [cytosol] + Sulfinpyrazone Sulfone Glucuronide [cytosol]

1008. beta-glucuronidase reaction product export Sulfinpyrazone Sulfone, periplasmatic
   Sulfinpyrazone Sulfone [cytosol] -> Sulfinpyrazone Sulfone [periplasm]

1009. Sulfinpyrazone Sulfone diffusion extracellular to periplasm
   Sulfinpyrazone Sulfone [extracellular space] <-> Sulfinpyrazone Sulfone [periplasm]

1010. beta-glucuronidase reaction product export Sulfinpyrazone, periplasmatic
   Sulfinpyrazone [cytosol] -> Sulfinpyrazone [periplasm]

1011. Sulfinpyrazone diffusion extracellular to periplasm
   Sulfinpyrazone [extracellular space] <-> Sulfinpyrazone [periplasm]

1012. Sitagliptin M3 (Ether Glucuronide Conjugate Of A Hydroxylated Derivative) diffusion extracellular to periplasm
   Sitagliptin M3 (Ether Glucuronide Conjugate Of A Hydroxylated Derivative) [extracellular space] <-> Sitagliptin M3 (Ether Glucuronide Conjugate Of A Hydroxylated Derivative) [periplasm]

1013. Glucuronate transport in via proton symport Sitagliptin M3 (Ether Glucuronide Conjugate Of A Hydroxylated Derivative), periplasm... <Preview truncated at 128 characters>
   proton [periplasm] + Sitagliptin M3 (Ether Glucuronide Conjugate Of A Hydroxylated Derivative) [periplasm] -> proton [cytosol] + Sitagliptin M3 (Ether Glucuronide Conjugate Of A Hydroxylated Derivative) [cytosol]

1014. Sitagliptin M4 (N-Carbomyl Glucuronide Conjugate) diffusion extracellular to periplasm
   Sitagliptin M4 (N-Carbomyl Glucuronide Conjugate) [extracellular space] <-> Sitagliptin M4 (N-Carbomyl Glucuronide Conjugate) [periplasm]

1015. Glucuronate transport in via proton symport Sitagliptin M4 (N-Carbomyl Glucuronide Conjugate), periplasmatic
   proton [periplasm] + Sitagliptin M4 (N-Carbomyl Glucuronide Conjugate) [periplasm] -> proton [cytosol] + Sitagliptin M4 (N-Carbomyl Glucuronide Conjugate) [cytosol]

1016. beta-glucuronidase reaction product export Sitagliptin, periplasmatic
   Sitagliptin [cytosol] -> Sitagliptin [periplasm]

1017. Sitagliptin diffusion extracellular to periplasm
   Sitagliptin [extracellular space] <-> Sitagliptin [periplasm]

1018. Sucrose diffusion extracellular to periplasm
   Sucrose [extracellular space] <-> Sucrose [periplasm]

1019. sucrose transport via PEP:Pyr PTS, periplasmatic
   Phosphoenolpyruvate [cytosol] + Sucrose [periplasm] -> Pyruvate [cytosol] + Sucrose 6-phosphate [cytosol]

1020. sulfoacetate diffusion extracellular to periplasm
   sulfoacetate [extracellular space] <-> sulfoacetate [periplasm]

1021. sulfoacetate transport via ABC system, periplasmatic
   ATP [cytosol] + Water [cytosol] + sulfoacetate [periplasm] -> ADP [cytosol] + proton [cytosol] + hydrogenphosphate [cytosol] + sulfoacetate [cytosol]

1022. S-4-Hydroxywarfarin Glucuronate diffusion extracellular to periplasm
   S-4-Hydroxywarfarin Glucuronate [extracellular space] <-> S-4-Hydroxywarfarin Glucuronate [periplasm]

1023. Glucuronate transport in via proton symport S-4-Hydroxywarfarin Glucuronate, periplasmatic
   S-4-Hydroxywarfarin Glucuronate [periplasm] + proton [periplasm] -> S-4-Hydroxywarfarin Glucuronate [cytosol] + proton [cytosol]

1024. beta-glucuronidase reaction product export S-4-Hydroxywarfarin, periplasmatic
   S-4-Hydroxywarfarin [cytosol] -> S-4-Hydroxywarfarin [periplasm]

1025. S-4-Hydroxywarfarin diffusion extracellular to periplasm
   S-4-Hydroxywarfarin [extracellular space] <-> S-4-Hydroxywarfarin [periplasm]

1026. S-6-Hydroxywarfarin Glucuronate diffusion extracellular to periplasm
   S-6-Hydroxywarfarin Glucuronate [extracellular space] <-> S-6-Hydroxywarfarin Glucuronate [periplasm]

1027. Glucuronate transport in via proton symport S-6-Hydroxywarfarin Glucuronate, periplasmatic
   S-6-Hydroxywarfarin Glucuronate [periplasm] + proton [periplasm] -> S-6-Hydroxywarfarin Glucuronate [cytosol] + proton [cytosol]

1028. beta-glucuronidase reaction product export S-6-Hydroxywarfarin, periplasmatic
   S-6-Hydroxywarfarin [cytosol] -> S-6-Hydroxywarfarin [periplasm]

1029. S-6-Hydroxywarfarin diffusion extracellular to periplasm
   S-6-Hydroxywarfarin [extracellular space] <-> S-6-Hydroxywarfarin [periplasm]

1030. D-Tagaturonate diffusion extracellular to periplasm
   D-Tagaturonate [extracellular space] <-> D-Tagaturonate [periplasm]

1031. D-Tagaturonate transport via ABC system, periplasmatic
   ATP [cytosol] + Water [cytosol] + D-Tagaturonate [periplasm] -> ADP [cytosol] + proton [cytosol] + hydrogenphosphate [cytosol] + D-Tagaturonate [cytosol]

1032. N-(2-Methyl-3-Chlorophenyl)-Anthranilic Acid diffusion extracellular to periplasm
   N-(2-Methyl-3-Chlorophenyl)-Anthranilic Acid [extracellular space] <-> N-(2-Methyl-3-Chlorophenyl)-Anthranilic Acid [periplasm]

1033. Glucuronate transport in via proton symport N-(2-Methyl-3-Chlorophenyl)-Anthranilic Acid, periplasmatic
   proton [periplasm] + N-(2-Methyl-3-Chlorophenyl)-Anthranilic Acid [periplasm] -> proton [cytosol] + N-(2-Methyl-3-Chlorophenyl)-Anthranilic Acid [cytosol]

1034. Taurine diffusion extracellular to periplasm
   Taurine [extracellular space] <-> Taurine [periplasm]

1035. taurine transport via ABC system, periplasmatic, EC 3.6.3.36
   ATP [cytosol] + Water [cytosol] + Taurine [periplasm] -> ADP [cytosol] + proton [cytosol] + hydrogenphosphate [cytosol] + Taurine [cytosol]

1036. Troglitazone Glucuronide diffusion extracellular to periplasm
   Troglitazone Glucuronide [extracellular space] <-> Troglitazone Glucuronide [periplasm]

1037. Glucuronate transport in via proton symport Troglitazone Glucuronide, periplasmatic
   proton [periplasm] + Troglitazone Glucuronide [periplasm] -> proton [cytosol] + Troglitazone Glucuronide [cytosol]

1038. beta-glucuronidase reaction product export Troglitazone, periplasmatic
   Troglitazone [cytosol] -> Troglitazone [periplasm]

1039. Troglitazone diffusion extracellular to periplasm
   Troglitazone [extracellular space] <-> Troglitazone [periplasm]

1040. Tetrahydrofolate secretion, periplasmatic
   5,6,7,8-Tetrahydrofolate [cytosol] -> 5,6,7,8-Tetrahydrofolate [periplasm]

1041. 5,6,7,8-Tetrahydrofolate diffusion extracellular to periplasm
   5,6,7,8-Tetrahydrofolate [extracellular space] <-> 5,6,7,8-Tetrahydrofolate [periplasm]

1042. Thiamin diffusion extracellular to periplasm
   Thiamin [extracellular space] <-> Thiamin [periplasm]

1043. thiamine transport via ABC system, periplasmatic
   ATP [cytosol] + Water [cytosol] + Thiamin [periplasm] -> ADP [cytosol] + proton [cytosol] + hydrogenphosphate [cytosol] + Thiamin [cytosol]

1044. Thiamine export via diffusion, periplasmatic
   Thiamin [cytosol] -> Thiamin [periplasm]

1045. L-threonine diffusion extracellular to periplasm
   L-threonine [extracellular space] <-> L-threonine [periplasm]

1046. L-threonine reversible transport via proton symport, periplasmatic
   proton [periplasm] + L-threonine [periplasm] <-> proton [cytosol] + L-threonine [cytosol]

1047. beta-glucuronidase reaction product export thiomethyl-sulphoxide-conjugate-acetaminophen, periplasmatic
   thiomethyl-sulphoxide-conjugate-acetaminophen [cytosol] -> thiomethyl-sulphoxide-conjugate-acetaminophen [periplasm]

1048. thiomethyl-sulphoxide-conjugate-acetaminophen diffusion extracellular to periplasm
   thiomethyl-sulphoxide-conjugate-acetaminophen [extracellular space] <-> thiomethyl-sulphoxide-conjugate-acetaminophen [periplasm]

1049. Thymidine diffusion extracellular to periplasm
   Thymidine [extracellular space] <-> Thymidine [periplasm]

1050. Thymidine Transport in via Proton Symport Reversible, periplasmatic
   proton [periplasm] + Thymidine [periplasm] <-> proton [cytosol] + Thymidine [cytosol]

1051. Thymidine Transport in via Sodium Symport, periplasmatic
   Sodium [periplasm] + Thymidine [periplasm] -> Sodium [cytosol] + Thymidine [cytosol]

1052. beta-glucuronidase reaction product export Tolfenamic Acid 1A, periplasmatic
   Tolfenamic Acid 1A [cytosol] -> Tolfenamic Acid 1A [periplasm]

1053. Tolfenamic Acid 1A diffusion extracellular to periplasm
   Tolfenamic Acid 1A [extracellular space] <-> Tolfenamic Acid 1A [periplasm]

1054. beta-glucuronidase reaction product export Tolfenamic Acid 1B, periplasmatic
   Tolfenamic Acid 1B [cytosol] -> Tolfenamic Acid 1B [periplasm]

1055. Tolfenamic Acid 1B diffusion extracellular to periplasm
   Tolfenamic Acid 1B [extracellular space] <-> Tolfenamic Acid 1B [periplasm]

1056. beta-glucuronidase reaction product export Tolfenamic Acid 1X, periplasmatic
   Tolfenamic Acid 1X [cytosol] -> Tolfenamic Acid 1X [periplasm]

1057. Tolfenamic Acid 1X diffusion extracellular to periplasm
   Tolfenamic Acid 1X [extracellular space] <-> Tolfenamic Acid 1X [periplasm]

1058. beta-glucuronidase reaction product export Tolfenamic Acid 2A, periplasmatic
   Tolfenamic Acid 2A [cytosol] -> Tolfenamic Acid 2A [periplasm]

1059. Tolfenamic Acid 2A diffusion extracellular to periplasm
   Tolfenamic Acid 2A [extracellular space] <-> Tolfenamic Acid 2A [periplasm]

1060. beta-glucuronidase reaction product export Tolfenamic Acid 2, periplasmatic
   Tolfenamic Acid 2 [cytosol] -> Tolfenamic Acid 2 [periplasm]

1061. Tolfenamic Acid 2 diffusion extracellular to periplasm
   Tolfenamic Acid 2 [extracellular space] <-> Tolfenamic Acid 2 [periplasm]

1062. beta-glucuronidase reaction product export Tolfenamic Acid 3, periplasmatic
   Tolfenamic Acid 3 [cytosol] -> Tolfenamic Acid 3 [periplasm]

1063. Tolfenamic Acid 3 diffusion extracellular to periplasm
   Tolfenamic Acid 3 [extracellular space] <-> Tolfenamic Acid 3 [periplasm]

1064. beta-glucuronidase reaction product export Tolfenamic Acid 4, periplasmatic
   Tolfenamic Acid 4 [cytosol] -> Tolfenamic Acid 4 [periplasm]

1065. Tolfenamic Acid 4 diffusion extracellular to periplasm
   Tolfenamic Acid 4 [extracellular space] <-> Tolfenamic Acid 4 [periplasm]

1066. N-(2-Hydroxymethyl-3-Chlorophenyl)-Anthranilic Acid  diffusion extracellular to periplasm
   N-(2-Hydroxymethyl-3-Chlorophenyl)-Anthranilic Acid [extracellular space] <-> N-(2-Hydroxymethyl-3-Chlorophenyl)-Anthranilic Acid [periplasm]

1067. Glucuronate transport in via proton symport N-(2-Hydroxymethyl-3-Chlorophenyl)-Anthranilic Acid, periplasmatic
   proton [periplasm] + N-(2-Hydroxymethyl-3-Chlorophenyl)-Anthranilic Acid [periplasm] -> proton [cytosol] + N-(2-Hydroxymethyl-3-Chlorophenyl)-Anthranilic Acid [cytosol]

1068. N-(2-Hydroxymethyl-3-Chloro-4-Hydroxyphenyl)-Anthranilic Acid  diffusion extracellular to periplasm
   N-(2-Hydroxymethyl-3-Chloro-4-Hydroxyphenyl)-Anthranilic Acid [extracellular space] <-> N-(2-Hydroxymethyl-3-Chloro-4-Hydroxyphenyl)-Anthranilic Acid [periplasm]

1069. Glucuronate transport in via proton symport N-(2-Hydroxymethyl-3-Chloro-4-Hydroxyphenyl)-Anthranilic Acid, periplasmatic
   proton [periplasm] + N-(2-Hydroxymethyl-3-Chloro-4-Hydroxyphenyl)-Anthranilic Acid [periplasm] -> proton [cytosol] + N-(2-Hydroxymethyl-3-Chloro-4-Hydroxyphenyl)-Anthranilic Acid [cytosol]

1070. N-(2-Formyl-3-Chlorophenyl) Anthranilic Acid  diffusion extracellular to periplasm
   N-(2-Formyl-3-Chlorophenyl) Anthranilic Acid [extracellular space] <-> N-(2-Formyl-3-Chlorophenyl) Anthranilic Acid [periplasm]

1071. Glucuronate transport in via proton symport N-(2-Formyl-3-Chlorophenyl) Anthranilic Acid, periplasmatic
   proton [periplasm] + N-(2-Formyl-3-Chlorophenyl) Anthranilic Acid [periplasm] -> proton [cytosol] + N-(2-Formyl-3-Chlorophenyl) Anthranilic Acid [cytosol]

1072. Tolfenamic Acid M4A diffusion extracellular to periplasm
   Tolfenamic Acid M4A [extracellular space] <-> Tolfenamic Acid M4A [periplasm]

1073. Glucuronate transport in via proton symport Tolfenamic Acid M4A, periplasmatic
   proton [periplasm] + Tolfenamic Acid M4A [periplasm] -> proton [cytosol] + Tolfenamic Acid M4A [cytosol]

1074. N-(2-Methyl-3- Chloro-4-Hydroxyphenyl)-Anthranilic Acid  diffusion extracellular to periplasm
   N-(2-Methyl-3- Chloro-4-Hydroxyphenyl)-Anthranilic Acid [extracellular space] <-> N-(2-Methyl-3- Chloro-4-Hydroxyphenyl)-Anthranilic Acid [periplasm]

1075. Glucuronate transport in via proton symport N-(2-Methyl-3- Chloro-4-Hydroxyphenyl)-Anthranilic Acid, periplasmatic
   proton [periplasm] + N-(2-Methyl-3- Chloro-4-Hydroxyphenyl)-Anthranilic Acid [periplasm] -> proton [cytosol] + N-(2-Methyl-3- Chloro-4-Hydroxyphenyl)-Anthranilic Acid [cytosol]

1076. Tolfenamic Acid M5A diffusion extracellular to periplasm
   Tolfenamic Acid M5A [extracellular space] <-> Tolfenamic Acid M5A [periplasm]

1077. Glucuronate transport in via proton symport Tolfenamic Acid M5A, periplasmatic
   proton [periplasm] + Tolfenamic Acid M5A [periplasm] -> proton [cytosol] + Tolfenamic Acid M5A [cytosol]

1078. Tolfenamic Acid M5B diffusion extracellular to periplasm
   Tolfenamic Acid M5B [extracellular space] <-> Tolfenamic Acid M5B [periplasm]

1079. Glucuronate transport in via proton symport Tolfenamic Acid M5B, periplasmatic
   proton [periplasm] + Tolfenamic Acid M5B [periplasm] -> proton [cytosol] + Tolfenamic Acid M5B [cytosol]

1080. N-(2-Methyl-3-Chloro-5-Hydroxyphenyl)-Anthranilic Acid  diffusion extracellular to periplasm
   N-(2-Methyl-3-Chloro-5-Hydroxyphenyl)-Anthranilic Acid [extracellular space] <-> N-(2-Methyl-3-Chloro-5-Hydroxyphenyl)-Anthranilic Acid [periplasm]

1081. Glucuronate transport in via proton symport N-(2-Methyl-3-Chloro-5-Hydroxyphenyl)-Anthranilic Acid, periplasmatic
   proton [periplasm] + N-(2-Methyl-3-Chloro-5-Hydroxyphenyl)-Anthranilic Acid [periplasm] -> proton [cytosol] + N-(2-Methyl-3-Chloro-5-Hydroxyphenyl)-Anthranilic Acid [cytosol]

1082. beta-glucuronidase reaction product export N-(2-Methyl-3-Chloro-5-Hydroxyphenyl)-Anthranilic Acid, periplasmatic
   N-(2-Methyl-3-Chloro-5-Hydroxyphenyl)-Anthranilic Acid [cytosol] -> N-(2-Methyl-3-Chloro-5-Hydroxyphenyl)-Anthranilic Acid [periplasm]

1083. N-(2-Carboxy-3-Chlorophenyl)-Anthranilic Acid  diffusion extracellular to periplasm
   N-(2-Carboxy-3-Chlorophenyl)-Anthranilic Acid [extracellular space] <-> N-(2-Carboxy-3-Chlorophenyl)-Anthranilic Acid [periplasm]

1084. Glucuronate transport in via proton symport N-(2-Carboxy-3-Chlorophenyl)-Anthranilic Acid, periplasmatic
   proton [periplasm] + N-(2-Carboxy-3-Chlorophenyl)-Anthranilic Acid [periplasm] -> proton [cytosol] + N-(2-Carboxy-3-Chlorophenyl)-Anthranilic Acid [cytosol]

1085. N-(2-Methyl-3-Chloro-4-Metoxyphenyl)-Anthranilic Acid  diffusion extracellular to periplasm
   N-(2-Methyl-3-Chloro-4-Metoxyphenyl)-Anthranilic Acid [extracellular space] <-> N-(2-Methyl-3-Chloro-4-Metoxyphenyl)-Anthranilic Acid [periplasm]

1086. Glucuronate transport in via proton symport N-(2-Methyl-3-Chloro-4-Metoxyphenyl)-Anthranilic Acid, periplasmatic
   proton [periplasm] + N-(2-Methyl-3-Chloro-4-Metoxyphenyl)-Anthranilic Acid [periplasm] -> proton [cytosol] + N-(2-Methyl-3-Chloro-4-Metoxyphenyl)-Anthranilic Acid [cytosol]

1087. beta-glucuronidase reaction product export Tolfenamic Acid, periplasmatic
   Tolfenamic Acid [cytosol] -> Tolfenamic Acid [periplasm]

1088. Tolfenamic Acid diffusion extracellular to periplasm
   Tolfenamic Acid [extracellular space] <-> Tolfenamic Acid [periplasm]

1089. Telmisartan Glucuronide diffusion extracellular to periplasm
   Telmisartan Glucuronide [extracellular space] <-> Telmisartan Glucuronide [periplasm]

1090. Glucuronate transport in via proton symport Telmisartan Glucuronide, periplasmatic
   proton [periplasm] + Telmisartan Glucuronide [periplasm] -> proton [cytosol] + Telmisartan Glucuronide [cytosol]

1091. beta-glucuronidase reaction product export Telmisartan, periplasmatic
   Telmisartan [cytosol] -> Telmisartan [periplasm]

1092. Telmisartan diffusion extracellular to periplasm
   Telmisartan [extracellular space] <-> Telmisartan [periplasm]

1093. beta-glucuronidase reaction product export thiomethyl-conjugate-acetaminophen, periplasmatic
   thiomethyl-conjugate-acetaminophen [cytosol] -> thiomethyl-conjugate-acetaminophen [periplasm]

1094. thiomethyl-conjugate-acetaminophen diffusion extracellular to periplasm
   thiomethyl-conjugate-acetaminophen [extracellular space] <-> thiomethyl-conjugate-acetaminophen [periplasm]

1095. Trimethylamine N-oxide diffusion extracellular to periplasm
   Trimethylamine N-oxide [extracellular space] <-> Trimethylamine N-oxide [periplasm]

1096. trimethylamine diffusion extracellular to periplasm
   trimethylamine [extracellular space] <-> trimethylamine [periplasm]

1097. Tolcapone N-Acetyl Amino Glucuronide diffusion extracellular to periplasm
   Tolcapone N-Acetyl Amino Glucuronide [extracellular space] <-> Tolcapone N-Acetyl Amino Glucuronide [periplasm]

1098. Glucuronate transport in via proton symport Tolcapone N-Acetyl Amino Glucuronide, periplasmatic
   proton [periplasm] + Tolcapone N-Acetyl Amino Glucuronide [periplasm] -> proton [cytosol] + Tolcapone N-Acetyl Amino Glucuronide [cytosol]

1099. beta-glucuronidase reaction product export Tolcapone N-Acetyl Amino Metabolite, periplasmatic
   Tolcapone N-Acetyl Amino Metabolite [cytosol] -> Tolcapone N-Acetyl Amino Metabolite [periplasm]

1100. Tolcapone N-Acetyl Amino Metabolite diffusion extracellular to periplasm
   Tolcapone N-Acetyl Amino Metabolite [extracellular space] <-> Tolcapone N-Acetyl Amino Metabolite [periplasm]

1101. Tolcapone Amine Glucuronide diffusion extracellular to periplasm
   Tolcapone Amine Glucuronide [extracellular space] <-> Tolcapone Amine Glucuronide [periplasm]

1102. Glucuronate transport in via proton symport Tolcapone Amine Glucuronide, periplasmatic
   proton [periplasm] + Tolcapone Amine Glucuronide [periplasm] -> proton [cytosol] + Tolcapone Amine Glucuronide [cytosol]

1103. beta-glucuronidase reaction product export Tolcapone Amine Derivative, periplasmatic
   Tolcapone Amine Derivative [cytosol] -> Tolcapone Amine Derivative [periplasm]

1104. Tolcapone Amine Derivative diffusion extracellular to periplasm
   Tolcapone Amine Derivative [extracellular space] <-> Tolcapone Amine Derivative [periplasm]

1105. Tolcapone 3-Beta-D-Glucuronide diffusion extracellular to periplasm
   Tolcapone 3-Beta-D-Glucuronide [extracellular space] <-> Tolcapone 3-Beta-D-Glucuronide [periplasm]

1106. Glucuronate transport in via proton symport Tolcapone 3-Beta-D-Glucuronide, periplasmatic
   proton [periplasm] + Tolcapone 3-Beta-D-Glucuronide [periplasm] -> proton [cytosol] + Tolcapone 3-Beta-D-Glucuronide [cytosol]

1107. beta-glucuronidase reaction product export Tolcapone?Ñ?è, periplasmatic
   Tolcapone [cytosol] -> Tolcapone [periplasm]

1108. Tolcapone?Ñ?è diffusion extracellular to periplasm
   Tolcapone [extracellular space] <-> Tolcapone [periplasm]

1109. beta-glucuronidase reaction product export Tempol Hydroxylamine, periplasmatic
   Tempol Hydroxylamine [cytosol] -> Tempol Hydroxylamine [periplasm]

1110. Tempol Hydroxylamine diffusion extracellular to periplasm
   Tempol Hydroxylamine [extracellular space] <-> Tempol Hydroxylamine [periplasm]

1111. Tempol 1-O-Glucuronide And 4-O-Glucoside diffusion extracellular to periplasm
   Tempol 1-O-Glucuronide And 4-O-Glucoside [extracellular space] <-> Tempol 1-O-Glucuronide And 4-O-Glucoside [periplasm]

1112. Glucuronate transport in via proton symport Tempol 1-O-Glucuronide And 4-O-Glucoside, periplasmatic
   proton [periplasm] + Tempol 1-O-Glucuronide And 4-O-Glucoside [periplasm] -> proton [cytosol] + Tempol 1-O-Glucuronide And 4-O-Glucoside [cytosol]

1113. Tempol 4-O-Glucuronide diffusion extracellular to periplasm
   Tempol 4-O-Glucuronide [extracellular space] <-> Tempol 4-O-Glucuronide [periplasm]

1114. Glucuronate transport in via proton symport Tempol 4-O-Glucuronide, periplasmatic
   proton [periplasm] + Tempol 4-O-Glucuronide [periplasm] -> proton [cytosol] + Tempol 4-O-Glucuronide [cytosol]

1115. beta-glucuronidase reaction product export Tempol 4-O-Glucoside, periplasmatic
   Tempol 4-O-Glucoside [cytosol] -> Tempol 4-O-Glucoside [periplasm]

1116. Tempol 4-O-Glucoside diffusion extracellular to periplasm
   Tempol 4-O-Glucoside [extracellular space] <-> Tempol 4-O-Glucoside [periplasm]

1117. Trehalose diffusion extracellular to periplasm
   Trehalose [extracellular space] <-> Trehalose [periplasm]

1118. trehalose transport via PEP:Pyr PTS, periplasmatic, EC 2.7.1.69
   Phosphoenolpyruvate [cytosol] + Trehalose [periplasm] -> Pyruvate [cytosol] + alpha,alpha-Trehalose 6-phosphate [cytosol]

1119. L-tryptophan diffusion extracellular to periplasm
   L-tryptophan [extracellular space] <-> L-tryptophan [periplasm]

1120. L-tryptophan reversible transport via proton symport, periplasmatic
   proton [periplasm] + L-tryptophan [periplasm] <-> proton [cytosol] + L-tryptophan [cytosol]

1121. thiomethyl-sulphoxide-acetaminophen-glucuronide diffusion extracellular to periplasm
   thiomethyl-sulphoxide-acetaminophen-glucuronide [extracellular space] <-> thiomethyl-sulphoxide-acetaminophen-glucuronide [periplasm]

1122. Glucuronate transport in via proton symport thiomethyl-sulphoxide-acetaminophen-glucuronide, periplasmatic
   proton [periplasm] + thiomethyl-sulphoxide-acetaminophen-glucuronide [periplasm] -> proton [cytosol] + thiomethyl-sulphoxide-acetaminophen-glucuronide [cytosol]

1123. thiosulfate(2-) diffusion extracellular to periplasm
   thiosulfate(2-) [extracellular space] <-> thiosulfate(2-) [periplasm]

1124. thiosulfate transport via ABC system, periplasmatic, EC 3.6.3.25
   ATP [cytosol] + Water [cytosol] + thiosulfate(2-) [periplasm] -> ADP [cytosol] + proton [cytosol] + hydrogenphosphate [cytosol] + thiosulfate(2-) [cytosol]

1125. tetradecanoate (n-C14:0) diffusion extracellular to periplasm
   tetradecanoate (n-C14:0) [extracellular space] <-> tetradecanoate (n-C14:0) [periplasm]

1126. Tetradecanoate transport via proton symport, periplasmatic
   proton [periplasm] + tetradecanoate (n-C14:0) [periplasm] -> proton [cytosol] + tetradecanoate (n-C14:0) [cytosol]

1127. L-tyrosine diffusion extracellular to periplasm
   L-tyrosine [extracellular space] <-> L-tyrosine [periplasm]

1128. L-tyrosine reversible transport via proton symport, periplasmatic
   proton [periplasm] + L-tyrosine [periplasm] <-> proton [cytosol] + L-tyrosine [cytosol]

1129. uracil diffusion extracellular to periplasm
   uracil [extracellular space] <-> uracil [periplasm]

1130. uracil transport in via proton symport, periplasmatic
   proton [periplasm] + uracil [periplasm] -> proton [cytosol] + uracil [cytosol]

1131. Uridine diffusion extracellular to periplasm
   Uridine [extracellular space] <-> Uridine [periplasm]

1132. Uridine Transport in via Proton Symport Reversible, periplasmatic
   proton [periplasm] + Uridine [periplasm] <-> proton [cytosol] + Uridine [cytosol]

1133. Uridine Transport in via Sodium Symport, periplasmatic
   Sodium [periplasm] + Uridine [periplasm] -> Sodium [cytosol] + Uridine [cytosol]

1134. L-valine diffusion extracellular to periplasm
   L-valine [extracellular space] <-> L-valine [periplasm]

1135. L-valine transport via ABC system, periplasmatic
   ATP [cytosol] + Water [cytosol] + L-valine [periplasm] -> ADP [cytosol] + proton [cytosol] + hydrogenphosphate [cytosol] + L-valine [cytosol]

1136. L-valine reversible transport via proton symport, periplasmatic
   proton [periplasm] + L-valine [periplasm] <-> proton [cytosol] + L-valine [cytosol]

1137. Xanthine diffusion extracellular to periplasm
   Xanthine [extracellular space] <-> Xanthine [periplasm]

1138. xanthine transport in via proton symport, periplasmatic
   proton [periplasm] + Xanthine [periplasm] -> proton [cytosol] + Xanthine [cytosol]

1139. xanthosine diffusion extracellular to periplasm
   xanthosine [extracellular space] <-> xanthosine [periplasm]

1140. Xanthosine transport via proton symport (periplasm), periplasmatic
   proton [periplasm] + xanthosine [periplasm] <-> proton [cytosol] + xanthosine [cytosol]

1141. aldehydo-D-xylose diffusion extracellular to periplasm
   aldehydo-D-xylose [extracellular space] <-> aldehydo-D-xylose [periplasm]

1142. D-xylose transport via ABC system, periplasmatic
   ATP [cytosol] + Water [cytosol] + aldehydo-D-xylose [periplasm] -> ADP [cytosol] + proton [cytosol] + hydrogenphosphate [cytosol] + aldehydo-D-xylose [cytosol]